Oscillatoria-nigro-viridis (paromita98/RECONSTRUCTION-OF-GENOME-SCALE-METABOLIC-MODEL): L-lysine degradation IV
Organism: an organism or community that the file does not name
3 reactions and 4 genes.

reaction | equation | compartment | EC | gene rule | PMID
succinyl-CoA:3-hydroxy-3-methylglutarate CoA-transferase | Succinyl-CoA + Meglutol <=> Succinate + HMG-CoA | cytosol | 2.8.3.13 | - | -
5-Aminopentanoate:2-oxoglutarate aminotransferase | 2-Oxoglutarate + 5-Aminopentanoate <=> L-Glutamate + 5-Oxopentanoate | cytosol | 2.6.1.48 | NC_019729_1_7350231_7349026 | -
glutarate-semialdehyde:NAD+ oxidoreductase | H2O + NAD + 5-Oxopentanoate <=> 2 H+ + NADH + Glutarate | cytosol | 1.2.1.20 | NC_019729_1_153372_151996 or NC_019729_1_3263747_3262245 or NC_019729_1_976207_977715 | -

Genes: NC_019729_1_7350231_7349026, NC_019729_1_153372_151996, NC_019729_1_3263747_3262245, NC_019729_1_976207_977715